lipid remodeling, cold stress in an organism or community that the file does not name (part 1 of 2)
Subsystem of Model Exported from COBRA Toolbox (emilpaulitz/PCM), a genome-scale metabolic model of an organism or community that the file does not name. It holds 152 reactions and 2 genes.

1. phytyl ester synthase (PES_pg1), EC 2.3.1.-
   [FA0706] 16:0-acp [Hexadecanoyl-[acyl-carrier-protein]] [chloroplast] + [GL0201] DG(16:0/16:0) [chloroplastMembrane] -> holo-[acyl-carrier-protein] [chloroplast] + [GL0301] TG(16:0/16:0/16:0) [plastoglobuli]
   Genes: ATTaz_0_1G50320 or ATTaz_0_3G35880

2. phytyl ester synthase (PES_pg10), EC 2.3.1.-
   [FA0706] 16:0-acp [Hexadecanoyl-[acyl-carrier-protein]] [chloroplast] + [GL0201] DG(18:1(9Z)/16:2(7Z,10Z)), prokaryotic [chloroplastMembrane] -> holo-[acyl-carrier-protein] [chloroplast] + [GL0301] TG(16:0_16:2(7Z,10Z)_18:1(9Z)) [plastoglobuli]
   Genes: ATTaz_0_1G50320 or ATTaz_0_3G35880

3. phytyl ester synthase (PES_pg100), EC 2.3.1.-
   [FA0706] 18:1(9Z)-acp [Oleoyl-(acyl-carrier-protein)] [chloroplast] + [GL0201] DG(16:2(7Z,10Z)/16:2(7Z,10Z)) [chloroplastMembrane] -> holo-[acyl-carrier-protein] [chloroplast] + [GL0301] TG(16:2(7Z,10Z)_16:2(7Z,10Z)_18:1(9Z)) [plastoglobuli]
   Genes: ATTaz_0_1G50320 or ATTaz_0_3G35880

4. phytyl ester synthase (PES_pg101), EC 2.3.1.-
   [FA0706] 18:1(9Z)-acp [Oleoyl-(acyl-carrier-protein)] [chloroplast] + [GL0201] DG(16:2(7Z,10Z)/16:3(7Z,10Z,13Z)) [chloroplastMembrane] -> holo-[acyl-carrier-protein] [chloroplast] + [GL0301] TG(16:2(7Z,10Z)_16:3(7Z,10Z,13Z)_18:1(9Z)) [plastoglobuli]
   Genes: ATTaz_0_1G50320 or ATTaz_0_3G35880

5. phytyl ester synthase (PES_pg102), EC 2.3.1.-
   [FA0706] 18:1(9Z)-acp [Oleoyl-(acyl-carrier-protein)] [chloroplast] + [GL0201] DG(18:1(9Z)/16:0), prokaryotic [chloroplastMembrane] -> holo-[acyl-carrier-protein] [chloroplast] + [GL0301] TG(18:1(9Z)/16:0/18:1(9Z)) [plastoglobuli]
   Genes: ATTaz_0_1G50320 or ATTaz_0_3G35880

6. phytyl ester synthase (PES_pg103), EC 2.3.1.-
   [FA0706] 18:1(9Z)-acp [Oleoyl-(acyl-carrier-protein)] [chloroplast] + [GL0201] DG(18:1(9Z)/16:1(7Z)), prokaryotic [chloroplastMembrane] -> holo-[acyl-carrier-protein] [chloroplast] + [GL0301] TG(18:1(9Z)/16:1(7Z)/18:1(9Z)) [plastoglobuli]
   Genes: ATTaz_0_1G50320 or ATTaz_0_3G35880

7. phytyl ester synthase (PES_pg104), EC 2.3.1.-
   [FA0706] 18:1(9Z)-acp [Oleoyl-(acyl-carrier-protein)] [chloroplast] + [GL0201] DG(16:0/18:3(9Z,12Z,15Z)), eukaryotic [chloroplastMembrane] -> holo-[acyl-carrier-protein] [chloroplast] + [GL0301] TG(16:0_18:1(9Z)_18:3(9Z,12Z,15Z)) [plastoglobuli]
   Genes: ATTaz_0_1G50320 or ATTaz_0_3G35880

8. phytyl ester synthase (PES_pg105), EC 2.3.1.-
   [FA0706] 18:1(9Z)-acp [Oleoyl-(acyl-carrier-protein)] [chloroplast] + [GL0201] DG(18:1(9Z)/16:2(7Z,10Z)), prokaryotic [chloroplastMembrane] -> holo-[acyl-carrier-protein] [chloroplast] + [GL0301] TG(18:1(9Z)/16:2(7Z,10Z)/18:1(9Z)) [plastoglobuli]
   Genes: ATTaz_0_1G50320 or ATTaz_0_3G35880

9. phytyl ester synthase (PES_pg106), EC 2.3.1.-
   [FA0706] 18:1(9Z)-acp [Oleoyl-(acyl-carrier-protein)] [chloroplast] + [GL0201] DG(18:2(9Z,12Z)/16:1(7Z)), prokaryotic [chloroplastMembrane] -> holo-[acyl-carrier-protein] [chloroplast] + [GL0301] TG(16:1(7Z)_18:1(9Z)_18:2(9Z,12Z)) [plastoglobuli]
   Genes: ATTaz_0_1G50320 or ATTaz_0_3G35880

10. phytyl ester synthase (PES_pg107), EC 2.3.1.-
   [FA0706] 18:1(9Z)-acp [Oleoyl-(acyl-carrier-protein)] [chloroplast] + [GL0201] DG(18:2(9Z,12Z)/16:2(7Z,10Z)), prokaryotic [chloroplastMembrane] -> holo-[acyl-carrier-protein] [chloroplast] + [GL0301] TG(16:2(7Z,10Z)_18:1(9Z)_18:2(9Z,12Z)) [plastoglobuli]
   Genes: ATTaz_0_1G50320 or ATTaz_0_3G35880

11. phytyl ester synthase (PES_pg108), EC 2.3.1.-
   [FA0706] 18:1(9Z)-acp [Oleoyl-(acyl-carrier-protein)] [chloroplast] + [GL0201] DG(18:2(9Z,12Z)/16:3(7Z,10Z,13Z)), prokaryotic [chloroplastMembrane] -> holo-[acyl-carrier-protein] [chloroplast] + [GL0301] TG(16:3(7Z,10Z,13Z)_18:1(9Z)_18:2(9Z,12Z)) [plastoglobuli]
   Genes: ATTaz_0_1G50320 or ATTaz_0_3G35880

12. phytyl ester synthase (PES_pg109), EC 2.3.1.-
   [FA0706] 18:1(9Z)-acp [Oleoyl-(acyl-carrier-protein)] [chloroplast] + [GL0201] DG(18:3(9Z,12Z,15Z)/16:2(7Z,10Z)), prokaryotic [chloroplastMembrane] -> holo-[acyl-carrier-protein] [chloroplast] + [GL0301] TG(16:2(7Z,10Z)_18:1(9Z)_18:3(9Z,12Z,15Z)) [plastoglobuli]
   Genes: ATTaz_0_1G50320 or ATTaz_0_3G35880

13. phytyl ester synthase (PES_pg11), EC 2.3.1.-
   [FA0706] 16:0-acp [Hexadecanoyl-[acyl-carrier-protein]] [chloroplast] + [GL0201] DG(18:2(9Z,12Z)/16:1(7Z)), prokaryotic [chloroplastMembrane] -> holo-[acyl-carrier-protein] [chloroplast] + [GL0301] TG(16:0_16:1(7Z)_18:2(9Z,12Z)) [plastoglobuli]
   Genes: ATTaz_0_1G50320 or ATTaz_0_3G35880

14. phytyl ester synthase (PES_pg110), EC 2.3.1.-
   [FA0706] 18:1(9Z)-acp [Oleoyl-(acyl-carrier-protein)] [chloroplast] + [GL0201] DG(18:3(9Z,12Z,15Z)/16:3(7Z,10Z,13Z)), prokaryotic [chloroplastMembrane] -> holo-[acyl-carrier-protein] [chloroplast] + [GL0301] TG(18:3(9Z,12Z,15Z)/16:3(7Z,10Z,13Z)/18:1(9Z)) [plastoglobuli]
   Genes: ATTaz_0_1G50320 or ATTaz_0_3G35880

15. phytyl ester synthase (PES_pg111), EC 2.3.1.-
   [FA0706] 18:1(9Z)-acp [Oleoyl-(acyl-carrier-protein)] [chloroplast] + [GL0201] DG(18:1(9Z)_18:2(9Z,12Z)) [chloroplastMembrane] -> holo-[acyl-carrier-protein] [chloroplast] + [GL0301] TG(18:1(9Z)/18:2(9Z,12Z)/18:1(9Z)) [plastoglobuli]
   Genes: ATTaz_0_1G50320 or ATTaz_0_3G35880

16. phytyl ester synthase (PES_pg112), EC 2.3.1.-
   [FA0706] 18:1(9Z)-acp [Oleoyl-(acyl-carrier-protein)] [chloroplast] + [GL0201] DG(18:2(9Z,12Z)/18:2(9Z,12Z)) [chloroplastMembrane] -> holo-[acyl-carrier-protein] [chloroplast] + [GL0301] TG(18:1(9Z)_18:2(9Z,12Z)_18:2(9Z,12Z)) [plastoglobuli]
   Genes: ATTaz_0_1G50320 or ATTaz_0_3G35880

17. phytyl ester synthase (PES_pg113), EC 2.3.1.-
   [FA0706] 18:1(9Z)-acp [Oleoyl-(acyl-carrier-protein)] [chloroplast] + [GL0201] DG(18:2(9Z,12Z)_18:3(9Z,12Z,15Z)) [chloroplastMembrane] -> holo-[acyl-carrier-protein] [chloroplast] + [GL0301] TG(18:1(9Z)_18:2(9Z,12Z)_18:3(9Z,12Z,15Z)) [plastoglobuli]
   Genes: ATTaz_0_1G50320 or ATTaz_0_3G35880

18. phytyl ester synthase (PES_pg114), EC 2.3.1.-
   [FA0706] 18:1(9Z)-acp [Oleoyl-(acyl-carrier-protein)] [chloroplast] + [GL0201] DG(18:3(9Z,12Z,15Z)/18:3(9Z,12Z,15Z)) [chloroplastMembrane] -> holo-[acyl-carrier-protein] [chloroplast] + [GL0301] TG(18:3(9Z,12Z,15Z)/18:3(9Z,12Z,15Z)/18:1(9Z)) [plastoglobuli]
   Genes: ATTaz_0_1G50320 or ATTaz_0_3G35880

19. phytyl ester synthase (PES_pg115), EC 2.3.1.-
   [FA0705] CoA 18:2(9Z,12Z) [Linoleoyl-CoA] [chloroplastMembrane] + [GL0201] DG(16:0/16:0) [chloroplastMembrane] -> CoA [chloroplast] + [GL0301] TG(16:0/16:0/18:2(9Z,12Z)) [plastoglobuli]
   Genes: ATTaz_0_1G50320 or ATTaz_0_3G35880

20. phytyl ester synthase (PES_pg116), EC 2.3.1.-
   [FA0705] CoA 18:2(9Z,12Z) [Linoleoyl-CoA] [chloroplastMembrane] + [GL0201] DG(16:1(7Z)_16:0) [chloroplastMembrane] -> CoA [chloroplast] + [GL0301] TG(16:0_16:1(7Z)_18:2(9Z,12Z)) [plastoglobuli]
   Genes: ATTaz_0_1G50320 or ATTaz_0_3G35880

21. phytyl ester synthase (PES_pg117), EC 2.3.1.-
   [FA0705] CoA 18:2(9Z,12Z) [Linoleoyl-CoA] [chloroplastMembrane] + [GL0201] DG(16:1(7Z)/16:1(7Z)) [chloroplastMembrane] -> CoA [chloroplast] + [GL0301] TG(16:1(7Z)_16:1(7Z)_18:2(9Z,12Z)) [plastoglobuli]
   Genes: ATTaz_0_1G50320 or ATTaz_0_3G35880

22. phytyl ester synthase (PES_pg118), EC 2.3.1.-
   [FA0705] CoA 18:2(9Z,12Z) [Linoleoyl-CoA] [chloroplastMembrane] + [GL0201] DG(16:1(7Z)_16:2(7Z,10Z)) [chloroplastMembrane] -> CoA [chloroplast] + [GL0301] TG(16:1(7Z)_16:2(7Z,10Z)_18:2(9Z,12Z)) [plastoglobuli]
   Genes: ATTaz_0_1G50320 or ATTaz_0_3G35880

23. phytyl ester synthase (PES_pg119), EC 2.3.1.-
   [FA0705] CoA 18:2(9Z,12Z) [Linoleoyl-CoA] [chloroplastMembrane] + [GL0201] DG(16:2(7Z,10Z)/16:2(7Z,10Z)) [chloroplastMembrane] -> CoA [chloroplast] + [GL0301] TG(16:2(7Z,10Z)_16:2(7Z,10Z)_18:2(9Z,12Z)) [plastoglobuli]
   Genes: ATTaz_0_1G50320 or ATTaz_0_3G35880

24. phytyl ester synthase (PES_pg12), EC 2.3.1.-
   [FA0706] 16:0-acp [Hexadecanoyl-[acyl-carrier-protein]] [chloroplast] + [GL0201] DG(18:2(9Z,12Z)/16:2(7Z,10Z)), prokaryotic [chloroplastMembrane] -> holo-[acyl-carrier-protein] [chloroplast] + [GL0301] TG(18:2(9Z,12Z)/16:2(7Z,10Z)/16:0) [plastoglobuli]
   Genes: ATTaz_0_1G50320 or ATTaz_0_3G35880

25. phytyl ester synthase (PES_pg120), EC 2.3.1.-
   [FA0705] CoA 18:2(9Z,12Z) [Linoleoyl-CoA] [chloroplastMembrane] + [GL0201] DG(16:2(7Z,10Z)/16:3(7Z,10Z,13Z)) [chloroplastMembrane] -> CoA [chloroplast] + [GL0301] TG(16:2(7Z,10Z)_16:3(7Z,10Z,13Z)_18:2(9Z,12Z)) [plastoglobuli]
   Genes: ATTaz_0_1G50320 or ATTaz_0_3G35880

26. phytyl ester synthase (PES_pg121), EC 2.3.1.-
   [FA0705] CoA 18:2(9Z,12Z) [Linoleoyl-CoA] [chloroplastMembrane] + [GL0201] DG(18:1(9Z)/16:0), prokaryotic [chloroplastMembrane] -> CoA [chloroplast] + [GL0301] TG(16:0_18:1(9Z)_18:2(9Z,12Z)) [plastoglobuli]
   Genes: ATTaz_0_1G50320 or ATTaz_0_3G35880

27. phytyl ester synthase (PES_pg122), EC 2.3.1.-
   [FA0705] CoA 18:2(9Z,12Z) [Linoleoyl-CoA] [chloroplastMembrane] + [GL0201] DG(18:1(9Z)/16:1(7Z)), prokaryotic [chloroplastMembrane] -> CoA [chloroplast] + [GL0301] TG(16:1(7Z)_18:1(9Z)_18:2(9Z,12Z)) [plastoglobuli]
   Genes: ATTaz_0_1G50320 or ATTaz_0_3G35880

28. phytyl ester synthase (PES_pg123), EC 2.3.1.-
   [FA0705] CoA 18:2(9Z,12Z) [Linoleoyl-CoA] [chloroplastMembrane] + [GL0201] DG(16:0/18:3(9Z,12Z,15Z)), eukaryotic [chloroplastMembrane] -> CoA [chloroplast] + [GL0301] TG(16:0_18:2(9Z,12Z)_18:3(9Z,12Z,15Z)) [plastoglobuli]
   Genes: ATTaz_0_1G50320 or ATTaz_0_3G35880

29. phytyl ester synthase (PES_pg124), EC 2.3.1.-
   [FA0705] CoA 18:2(9Z,12Z) [Linoleoyl-CoA] [chloroplastMembrane] + [GL0201] DG(18:1(9Z)/16:2(7Z,10Z)), prokaryotic [chloroplastMembrane] -> CoA [chloroplast] + [GL0301] TG(16:2(7Z,10Z)_18:1(9Z)_18:2(9Z,12Z)) [plastoglobuli]
   Genes: ATTaz_0_1G50320 or ATTaz_0_3G35880

30. phytyl ester synthase (PES_pg125), EC 2.3.1.-
   [FA0705] CoA 18:2(9Z,12Z) [Linoleoyl-CoA] [chloroplastMembrane] + [GL0201] DG(18:2(9Z,12Z)/16:1(7Z)), prokaryotic [chloroplastMembrane] -> CoA [chloroplast] + [GL0301] TG(16:1(7Z)_18:2(9Z,12Z)_18:2(9Z,12Z)) [plastoglobuli]
   Genes: ATTaz_0_1G50320 or ATTaz_0_3G35880

31. phytyl ester synthase (PES_pg126), EC 2.3.1.-
   [FA0705] CoA 18:2(9Z,12Z) [Linoleoyl-CoA] [chloroplastMembrane] + [GL0201] DG(18:2(9Z,12Z)/16:2(7Z,10Z)), prokaryotic [chloroplastMembrane] -> CoA [chloroplast] + [GL0301] TG(16:2(7Z,10Z)_18:2(9Z,12Z)_18:2(9Z,12Z)) [plastoglobuli]
   Genes: ATTaz_0_1G50320 or ATTaz_0_3G35880

32. phytyl ester synthase (PES_pg127), EC 2.3.1.-
   [FA0705] CoA 18:2(9Z,12Z) [Linoleoyl-CoA] [chloroplastMembrane] + [GL0201] DG(18:2(9Z,12Z)/16:3(7Z,10Z,13Z)), prokaryotic [chloroplastMembrane] -> CoA [chloroplast] + [GL0301] TG(16:3(7Z,10Z,13Z)_18:2(9Z,12Z)_18:2(9Z,12Z)) [plastoglobuli]
   Genes: ATTaz_0_1G50320 or ATTaz_0_3G35880

33. phytyl ester synthase (PES_pg128), EC 2.3.1.-
   [FA0705] CoA 18:2(9Z,12Z) [Linoleoyl-CoA] [chloroplastMembrane] + [GL0201] DG(18:3(9Z,12Z,15Z)/16:2(7Z,10Z)), prokaryotic [chloroplastMembrane] -> CoA [chloroplast] + [GL0301] TG(16:2(7Z,10Z)_18:2(9Z,12Z)_18:3(9Z,12Z,15Z)) [plastoglobuli]
   Genes: ATTaz_0_1G50320 or ATTaz_0_3G35880

34. phytyl ester synthase (PES_pg129), EC 2.3.1.-
   [FA0705] CoA 18:2(9Z,12Z) [Linoleoyl-CoA] [chloroplastMembrane] + [GL0201] DG(18:3(9Z,12Z,15Z)/16:3(7Z,10Z,13Z)), prokaryotic [chloroplastMembrane] -> CoA [chloroplast] + [GL0301] TG(16:3(7Z,10Z,13Z)_18:2(9Z,12Z)_18:3(9Z,12Z,15Z)) [plastoglobuli]
   Genes: ATTaz_0_1G50320 or ATTaz_0_3G35880

35. phytyl ester synthase (PES_pg13), EC 2.3.1.-
   [FA0706] 16:0-acp [Hexadecanoyl-[acyl-carrier-protein]] [chloroplast] + [GL0201] DG(18:2(9Z,12Z)/16:3(7Z,10Z,13Z)), prokaryotic [chloroplastMembrane] -> holo-[acyl-carrier-protein] [chloroplast] + [GL0301] TG(18:2(9Z,12Z)/16:3(7Z,10Z,13Z)/16:0) [plastoglobuli]
   Genes: ATTaz_0_1G50320 or ATTaz_0_3G35880

36. phytyl ester synthase (PES_pg130), EC 2.3.1.-
   [FA0705] CoA 18:2(9Z,12Z) [Linoleoyl-CoA] [chloroplastMembrane] + [GL0201] DG(18:1(9Z)_18:2(9Z,12Z)) [chloroplastMembrane] -> CoA [chloroplast] + [GL0301] TG(18:1(9Z)_18:2(9Z,12Z)_18:2(9Z,12Z)) [plastoglobuli]
   Genes: ATTaz_0_1G50320 or ATTaz_0_3G35880

37. phytyl ester synthase (PES_pg131), EC 2.3.1.-
   [FA0705] CoA 18:2(9Z,12Z) [Linoleoyl-CoA] [chloroplastMembrane] + [GL0201] DG(18:2(9Z,12Z)/18:2(9Z,12Z)) [chloroplastMembrane] -> CoA [chloroplast] + [GL0301] TG(18:2(9Z,12Z)/18:2(9Z,12Z)/18:2(9Z,12Z)) [plastoglobuli]
   Genes: ATTaz_0_1G50320 or ATTaz_0_3G35880

38. phytyl ester synthase (PES_pg132), EC 2.3.1.-
   [FA0705] CoA 18:2(9Z,12Z) [Linoleoyl-CoA] [chloroplastMembrane] + [GL0201] DG(18:2(9Z,12Z)_18:3(9Z,12Z,15Z)) [chloroplastMembrane] -> CoA [chloroplast] + [GL0301] TG(18:2(9Z,12Z)_18:2(9Z,12Z)_18:3(9Z,12Z,15Z)) [plastoglobuli]
   Genes: ATTaz_0_1G50320 or ATTaz_0_3G35880

39. phytyl ester synthase (PES_pg133), EC 2.3.1.-
   [FA0705] CoA 18:2(9Z,12Z) [Linoleoyl-CoA] [chloroplastMembrane] + [GL0201] DG(18:3(9Z,12Z,15Z)/18:3(9Z,12Z,15Z)) [chloroplastMembrane] -> CoA [chloroplast] + [GL0301] TG(18:2(9Z,12Z)_18:3(9Z,12Z,15Z)_18:3(9Z,12Z,15Z)) [plastoglobuli]
   Genes: ATTaz_0_1G50320 or ATTaz_0_3G35880

40. phytyl ester synthase (PES_pg134), EC 2.3.1.-
   [FA0705] CoA 18:3(9Z,12Z,15Z) [Linolenoyl-CoA] [chloroplastMembrane] + [GL0201] DG(16:0/16:0) [chloroplastMembrane] -> CoA [chloroplast] + [GL0301] TG(16:0_16:0_18:3(9Z,12Z,15Z)) [plastoglobuli]
   Genes: ATTaz_0_1G50320 or ATTaz_0_3G35880

41. phytyl ester synthase (PES_pg135), EC 2.3.1.-
   [FA0705] CoA 18:3(9Z,12Z,15Z) [Linolenoyl-CoA] [chloroplastMembrane] + [GL0201] DG(16:1(7Z)_16:0) [chloroplastMembrane] -> CoA [chloroplast] + [GL0301] TG(16:0_16:1(7Z)_18:3(9Z,12Z,15Z)) [plastoglobuli]
   Genes: ATTaz_0_1G50320 or ATTaz_0_3G35880

42. phytyl ester synthase (PES_pg136), EC 2.3.1.-
   [FA0705] CoA 18:3(9Z,12Z,15Z) [Linolenoyl-CoA] [chloroplastMembrane] + [GL0201] DG(16:1(7Z)/16:1(7Z)) [chloroplastMembrane] -> CoA [chloroplast] + [GL0301] TG(16:1(7Z)/16:1(7Z)/18:3(9Z,12Z,15Z)) [plastoglobuli]
   Genes: ATTaz_0_1G50320 or ATTaz_0_3G35880

43. phytyl ester synthase (PES_pg137), EC 2.3.1.-
   [FA0705] CoA 18:3(9Z,12Z,15Z) [Linolenoyl-CoA] [chloroplastMembrane] + [GL0201] DG(16:1(7Z)_16:2(7Z,10Z)) [chloroplastMembrane] -> CoA [chloroplast] + [GL0301] TG(16:1(7Z)_16:2(7Z,10Z)_18:3(9Z,12Z,15Z)) [plastoglobuli]
   Genes: ATTaz_0_1G50320 or ATTaz_0_3G35880

44. phytyl ester synthase (PES_pg138), EC 2.3.1.-
   [FA0705] CoA 18:3(9Z,12Z,15Z) [Linolenoyl-CoA] [chloroplastMembrane] + [GL0201] DG(16:2(7Z,10Z)/16:2(7Z,10Z)) [chloroplastMembrane] -> CoA [chloroplast] + [GL0301] TG(16:2(7Z,10Z)_16:2(7Z,10Z)_18:3(9Z,12Z,15Z)) [plastoglobuli]
   Genes: ATTaz_0_1G50320 or ATTaz_0_3G35880

45. phytyl ester synthase (PES_pg139), EC 2.3.1.-
   [FA0705] CoA 18:3(9Z,12Z,15Z) [Linolenoyl-CoA] [chloroplastMembrane] + [GL0201] DG(16:2(7Z,10Z)/16:3(7Z,10Z,13Z)) [chloroplastMembrane] -> CoA [chloroplast] + [GL0301] TG(16:2(7Z,10Z)_16:3(7Z,10Z,13Z)_18:3(9Z,12Z,15Z)) [plastoglobuli]
   Genes: ATTaz_0_1G50320 or ATTaz_0_3G35880

46. phytyl ester synthase (PES_pg14), EC 2.3.1.-
   [FA0706] 16:0-acp [Hexadecanoyl-[acyl-carrier-protein]] [chloroplast] + [GL0201] DG(18:3(9Z,12Z,15Z)/16:2(7Z,10Z)), prokaryotic [chloroplastMembrane] -> holo-[acyl-carrier-protein] [chloroplast] + [GL0301] TG(16:0_16:2(7Z,10Z)_18:3(9Z,12Z,15Z)) [plastoglobuli]
   Genes: ATTaz_0_1G50320 or ATTaz_0_3G35880

47. phytyl ester synthase (PES_pg140), EC 2.3.1.-
   [FA0705] CoA 18:3(9Z,12Z,15Z) [Linolenoyl-CoA] [chloroplastMembrane] + [GL0201] DG(18:1(9Z)/16:0), prokaryotic [chloroplastMembrane] -> CoA [chloroplast] + [GL0301] TG(16:0_18:1(9Z)_18:3(9Z,12Z,15Z)) [plastoglobuli]
   Genes: ATTaz_0_1G50320 or ATTaz_0_3G35880

48. phytyl ester synthase (PES_pg141), EC 2.3.1.-
   [FA0705] CoA 18:3(9Z,12Z,15Z) [Linolenoyl-CoA] [chloroplastMembrane] + [GL0201] DG(18:1(9Z)/16:1(7Z)), prokaryotic [chloroplastMembrane] -> CoA [chloroplast] + [GL0301] TG(18:1(9Z)/16:1(7Z)/18:3(9Z,12Z,15Z)) [plastoglobuli]
   Genes: ATTaz_0_1G50320 or ATTaz_0_3G35880

49. phytyl ester synthase (PES_pg142), EC 2.3.1.-
   [FA0705] CoA 18:3(9Z,12Z,15Z) [Linolenoyl-CoA] [chloroplastMembrane] + [GL0201] DG(16:0/18:3(9Z,12Z,15Z)), eukaryotic [chloroplastMembrane] -> CoA [chloroplast] + [GL0301] TG(16:0_18:3(9Z,12Z,15Z)_18:3(9Z,12Z,15Z)) [plastoglobuli]
   Genes: ATTaz_0_1G50320 or ATTaz_0_3G35880

50. phytyl ester synthase (PES_pg143), EC 2.3.1.-
   [FA0705] CoA 18:3(9Z,12Z,15Z) [Linolenoyl-CoA] [chloroplastMembrane] + [GL0201] DG(18:1(9Z)/16:2(7Z,10Z)), prokaryotic [chloroplastMembrane] -> CoA [chloroplast] + [GL0301] TG(16:2(7Z,10Z)_18:1(9Z)_18:3(9Z,12Z,15Z)) [plastoglobuli]
   Genes: ATTaz_0_1G50320 or ATTaz_0_3G35880

51. phytyl ester synthase (PES_pg144), EC 2.3.1.-
   [FA0705] CoA 18:3(9Z,12Z,15Z) [Linolenoyl-CoA] [chloroplastMembrane] + [GL0201] DG(18:2(9Z,12Z)/16:1(7Z)), prokaryotic [chloroplastMembrane] -> CoA [chloroplast] + [GL0301] TG(16:1(7Z)_18:2(9Z,12Z)_18:3(9Z,12Z,15Z)) [plastoglobuli]
   Genes: ATTaz_0_1G50320 or ATTaz_0_3G35880

52. phytyl ester synthase (PES_pg145), EC 2.3.1.-
   [FA0705] CoA 18:3(9Z,12Z,15Z) [Linolenoyl-CoA] [chloroplastMembrane] + [GL0201] DG(18:2(9Z,12Z)/16:2(7Z,10Z)), prokaryotic [chloroplastMembrane] -> CoA [chloroplast] + [GL0301] TG(16:2(7Z,10Z)_18:2(9Z,12Z)_18:3(9Z,12Z,15Z)) [plastoglobuli]
   Genes: ATTaz_0_1G50320 or ATTaz_0_3G35880

53. phytyl ester synthase (PES_pg146), EC 2.3.1.-
   [FA0705] CoA 18:3(9Z,12Z,15Z) [Linolenoyl-CoA] [chloroplastMembrane] + [GL0201] DG(18:2(9Z,12Z)/16:3(7Z,10Z,13Z)), prokaryotic [chloroplastMembrane] -> CoA [chloroplast] + [GL0301] TG(16:3(7Z,10Z,13Z)_18:2(9Z,12Z)_18:3(9Z,12Z,15Z)) [plastoglobuli]
   Genes: ATTaz_0_1G50320 or ATTaz_0_3G35880

54. phytyl ester synthase (PES_pg147), EC 2.3.1.-
   [FA0705] CoA 18:3(9Z,12Z,15Z) [Linolenoyl-CoA] [chloroplastMembrane] + [GL0201] DG(18:3(9Z,12Z,15Z)/16:2(7Z,10Z)), prokaryotic [chloroplastMembrane] -> CoA [chloroplast] + [GL0301] TG(16:2(7Z,10Z)_18:3(9Z,12Z,15Z)_18:3(9Z,12Z,15Z)) [plastoglobuli]
   Genes: ATTaz_0_1G50320 or ATTaz_0_3G35880

55. phytyl ester synthase (PES_pg148), EC 2.3.1.-
   [FA0705] CoA 18:3(9Z,12Z,15Z) [Linolenoyl-CoA] [chloroplastMembrane] + [GL0201] DG(18:3(9Z,12Z,15Z)/16:3(7Z,10Z,13Z)), prokaryotic [chloroplastMembrane] -> CoA [chloroplast] + [GL0301] TG(16:3(7Z,10Z,13Z)_18:3(9Z,12Z,15Z)_18:3(9Z,12Z,15Z)) [plastoglobuli]
   Genes: ATTaz_0_1G50320 or ATTaz_0_3G35880

56. phytyl ester synthase (PES_pg149), EC 2.3.1.-
   [FA0705] CoA 18:3(9Z,12Z,15Z) [Linolenoyl-CoA] [chloroplastMembrane] + [GL0201] DG(18:1(9Z)_18:2(9Z,12Z)) [chloroplastMembrane] -> CoA [chloroplast] + [GL0301] TG(18:1(9Z)_18:2(9Z,12Z)_18:3(9Z,12Z,15Z)) [plastoglobuli]
   Genes: ATTaz_0_1G50320 or ATTaz_0_3G35880

57. phytyl ester synthase (PES_pg15), EC 2.3.1.-
   [FA0706] 16:0-acp [Hexadecanoyl-[acyl-carrier-protein]] [chloroplast] + [GL0201] DG(18:3(9Z,12Z,15Z)/16:3(7Z,10Z,13Z)), prokaryotic [chloroplastMembrane] -> holo-[acyl-carrier-protein] [chloroplast] + [GL0301] TG(16:0_16:3(7Z,10Z,13Z)_18:3(9Z,12Z,15Z)) [plastoglobuli]
   Genes: ATTaz_0_1G50320 or ATTaz_0_3G35880

58. phytyl ester synthase (PES_pg150), EC 2.3.1.-
   [FA0705] CoA 18:3(9Z,12Z,15Z) [Linolenoyl-CoA] [chloroplastMembrane] + [GL0201] DG(18:2(9Z,12Z)/18:2(9Z,12Z)) [chloroplastMembrane] -> CoA [chloroplast] + [GL0301] TG(18:2(9Z,12Z)_18:2(9Z,12Z)_18:3(9Z,12Z,15Z)) [plastoglobuli]
   Genes: ATTaz_0_1G50320 or ATTaz_0_3G35880

59. phytyl ester synthase (PES_pg151), EC 2.3.1.-
   [FA0705] CoA 18:3(9Z,12Z,15Z) [Linolenoyl-CoA] [chloroplastMembrane] + [GL0201] DG(18:2(9Z,12Z)_18:3(9Z,12Z,15Z)) [chloroplastMembrane] -> CoA [chloroplast] + [GL0301] TG(18:2(9Z,12Z)_18:3(9Z,12Z,15Z)_18:3(9Z,12Z,15Z)) [plastoglobuli]
   Genes: ATTaz_0_1G50320 or ATTaz_0_3G35880

60. phytyl ester synthase (PES_pg152), EC 2.3.1.-
   [FA0705] CoA 18:3(9Z,12Z,15Z) [Linolenoyl-CoA] [chloroplastMembrane] + [GL0201] DG(18:3(9Z,12Z,15Z)/18:3(9Z,12Z,15Z)) [chloroplastMembrane] -> CoA [chloroplast] + [GL0301] TG(18:3(9Z,12Z,15Z)/18:3(9Z,12Z,15Z)/18:3(9Z,12Z,15Z)) [plastoglobuli]
   Genes: ATTaz_0_1G50320 or ATTaz_0_3G35880

61. phytyl ester synthase (PES_pg16), EC 2.3.1.-
   [FA0706] 16:0-acp [Hexadecanoyl-[acyl-carrier-protein]] [chloroplast] + [GL0201] DG(18:1(9Z)_18:2(9Z,12Z)) [chloroplastMembrane] -> holo-[acyl-carrier-protein] [chloroplast] + [GL0301] TG(16:0_18:1(9Z)_18:2(9Z,12Z)) [plastoglobuli]
   Genes: ATTaz_0_1G50320 or ATTaz_0_3G35880

62. phytyl ester synthase (PES_pg17), EC 2.3.1.-
   [FA0706] 16:0-acp [Hexadecanoyl-[acyl-carrier-protein]] [chloroplast] + [GL0201] DG(18:2(9Z,12Z)/18:2(9Z,12Z)) [chloroplastMembrane] -> holo-[acyl-carrier-protein] [chloroplast] + [GL0301] TG(18:2(9Z,12Z)/18:2(9Z,12Z)/16:0) [plastoglobuli]
   Genes: ATTaz_0_1G50320 or ATTaz_0_3G35880

63. phytyl ester synthase (PES_pg18), EC 2.3.1.-
   [FA0706] 16:0-acp [Hexadecanoyl-[acyl-carrier-protein]] [chloroplast] + [GL0201] DG(18:2(9Z,12Z)_18:3(9Z,12Z,15Z)) [chloroplastMembrane] -> holo-[acyl-carrier-protein] [chloroplast] + [GL0301] TG(16:0_18:2(9Z,12Z)_18:3(9Z,12Z,15Z)) [plastoglobuli]
   Genes: ATTaz_0_1G50320 or ATTaz_0_3G35880

64. phytyl ester synthase (PES_pg19), EC 2.3.1.-
   [FA0706] 16:0-acp [Hexadecanoyl-[acyl-carrier-protein]] [chloroplast] + [GL0201] DG(18:3(9Z,12Z,15Z)/18:3(9Z,12Z,15Z)) [chloroplastMembrane] -> holo-[acyl-carrier-protein] [chloroplast] + [GL0301] TG(16:0_18:3(9Z,12Z,15Z)_18:3(9Z,12Z,15Z)) [plastoglobuli]
   Genes: ATTaz_0_1G50320 or ATTaz_0_3G35880

65. phytyl ester synthase (PES_pg2), EC 2.3.1.-
   [FA0706] 16:0-acp [Hexadecanoyl-[acyl-carrier-protein]] [chloroplast] + [GL0201] DG(16:1(7Z)_16:0) [chloroplastMembrane] -> holo-[acyl-carrier-protein] [chloroplast] + [GL0301] TG(16:0_16:0_16:1(7Z)) [plastoglobuli]
   Genes: ATTaz_0_1G50320 or ATTaz_0_3G35880

66. phytyl ester synthase (PES_pg20), EC 2.3.1.-
   [FA0705] CoA 16:1(7Z) [cis-hexadec-7-enoyl-CoA] [chloroplastMembrane] + [GL0201] DG(16:0/16:0) [chloroplastMembrane] -> CoA [chloroplast] + [GL0301] TG(16:0_16:0_16:1(7Z)) [plastoglobuli]
   Genes: ATTaz_0_1G50320 or ATTaz_0_3G35880

67. phytyl ester synthase (PES_pg21), EC 2.3.1.-
   [FA0705] CoA 16:1(7Z) [cis-hexadec-7-enoyl-CoA] [chloroplastMembrane] + [GL0201] DG(16:1(7Z)_16:0) [chloroplastMembrane] -> CoA [chloroplast] + [GL0301] TG(16:0_16:1(7Z)_16:1(7Z)) [plastoglobuli]
   Genes: ATTaz_0_1G50320 or ATTaz_0_3G35880

68. phytyl ester synthase (PES_pg22), EC 2.3.1.-
   [FA0705] CoA 16:1(7Z) [cis-hexadec-7-enoyl-CoA] [chloroplastMembrane] + [GL0201] DG(16:1(7Z)/16:1(7Z)) [chloroplastMembrane] -> CoA [chloroplast] + [GL0301] TG(16:1(7Z)/16:1(7Z)/16:1(7Z)) [plastoglobuli]
   Genes: ATTaz_0_1G50320 or ATTaz_0_3G35880

69. phytyl ester synthase (PES_pg23), EC 2.3.1.-
   [FA0705] CoA 16:1(7Z) [cis-hexadec-7-enoyl-CoA] [chloroplastMembrane] + [GL0201] DG(16:1(7Z)_16:2(7Z,10Z)) [chloroplastMembrane] -> CoA [chloroplast] + [GL0301] TG(16:1(7Z)_16:1(7Z)_16:2(7Z,10Z)) [plastoglobuli]
   Genes: ATTaz_0_1G50320 or ATTaz_0_3G35880

70. phytyl ester synthase (PES_pg24), EC 2.3.1.-
   [FA0705] CoA 16:1(7Z) [cis-hexadec-7-enoyl-CoA] [chloroplastMembrane] + [GL0201] DG(16:2(7Z,10Z)/16:2(7Z,10Z)) [chloroplastMembrane] -> CoA [chloroplast] + [GL0301] TG(16:1(7Z)_16:2(7Z,10Z)_16:2(7Z,10Z)) [plastoglobuli]
   Genes: ATTaz_0_1G50320 or ATTaz_0_3G35880

71. phytyl ester synthase (PES_pg25), EC 2.3.1.-
   [FA0705] CoA 16:1(7Z) [cis-hexadec-7-enoyl-CoA] [chloroplastMembrane] + [GL0201] DG(16:2(7Z,10Z)/16:3(7Z,10Z,13Z)) [chloroplastMembrane] -> CoA [chloroplast] + [GL0301] TG(16:1(7Z)_16:2(7Z,10Z)_16:3(7Z,10Z,13Z)) [plastoglobuli]
   Genes: ATTaz_0_1G50320 or ATTaz_0_3G35880

72. phytyl ester synthase (PES_pg26), EC 2.3.1.-
   [FA0705] CoA 16:1(7Z) [cis-hexadec-7-enoyl-CoA] [chloroplastMembrane] + [GL0201] DG(18:1(9Z)/16:0), prokaryotic [chloroplastMembrane] -> CoA [chloroplast] + [GL0301] TG(16:0_16:1(7Z)_18:1(9Z)) [plastoglobuli]
   Genes: ATTaz_0_1G50320 or ATTaz_0_3G35880

73. phytyl ester synthase (PES_pg27), EC 2.3.1.-
   [FA0705] CoA 16:1(7Z) [cis-hexadec-7-enoyl-CoA] [chloroplastMembrane] + [GL0201] DG(18:1(9Z)/16:1(7Z)), prokaryotic [chloroplastMembrane] -> CoA [chloroplast] + [GL0301] TG(16:1(7Z)_16:1(7Z)_18:1(9Z)) [plastoglobuli]
   Genes: ATTaz_0_1G50320 or ATTaz_0_3G35880

74. phytyl ester synthase (PES_pg28), EC 2.3.1.-
   [FA0705] CoA 16:1(7Z) [cis-hexadec-7-enoyl-CoA] [chloroplastMembrane] + [GL0201] DG(16:0/18:3(9Z,12Z,15Z)), eukaryotic [chloroplastMembrane] -> CoA [chloroplast] + [GL0301] TG(16:0_16:1(7Z)_18:3(9Z,12Z,15Z)) [plastoglobuli]
   Genes: ATTaz_0_1G50320 or ATTaz_0_3G35880

75. phytyl ester synthase (PES_pg29), EC 2.3.1.-
   [FA0705] CoA 16:1(7Z) [cis-hexadec-7-enoyl-CoA] [chloroplastMembrane] + [GL0201] DG(18:1(9Z)/16:2(7Z,10Z)), prokaryotic [chloroplastMembrane] -> CoA [chloroplast] + [GL0301] TG(16:1(7Z)_16:2(7Z,10Z)_18:1(9Z)) [plastoglobuli]
   Genes: ATTaz_0_1G50320 or ATTaz_0_3G35880

76. phytyl ester synthase (PES_pg3), EC 2.3.1.-
   [FA0706] 16:0-acp [Hexadecanoyl-[acyl-carrier-protein]] [chloroplast] + [GL0201] DG(16:1(7Z)/16:1(7Z)) [chloroplastMembrane] -> holo-[acyl-carrier-protein] [chloroplast] + [GL0301] TG(16:0_16:1(7Z)_16:1(7Z)) [plastoglobuli]
   Genes: ATTaz_0_1G50320 or ATTaz_0_3G35880

77. phytyl ester synthase (PES_pg30), EC 2.3.1.-
   [FA0705] CoA 16:1(7Z) [cis-hexadec-7-enoyl-CoA] [chloroplastMembrane] + [GL0201] DG(18:2(9Z,12Z)/16:1(7Z)), prokaryotic [chloroplastMembrane] -> CoA [chloroplast] + [GL0301] TG(16:1(7Z)_16:1(7Z)_18:2(9Z,12Z)) [plastoglobuli]
   Genes: ATTaz_0_1G50320 or ATTaz_0_3G35880